# 1-Acyl-sn-glycero-3-phosphoethanolamine (N-C14:0) metabolism (SMP0683170)

Organism: Stenotrophomonas maltophilia
Category: Metabolite Pathway / Metabolic
Propagated by homology from SMP0653278

## Summary
The metabolism of 1-Acyl-sn-glycero-3-phosphoethanolamine compounds represents a tightly coordinated sequence of biosynthetic and degradative processes that connect lipid metabolism with central carbon pathways such as glycolysis. The pathway typically begins with the formation of glycerol 3-phosphate, generated through the NADPH-dependent reduction of dihydroxyacetone phosphate (DHAP) by glycerol-3-phosphate dehydrogenase, linking the lipid pathway to glycolytic intermediates. This glycerol 3-phosphate then serves as a foundational scaffold for phospholipid biosynthesis. In the first acylation step, glycerol-3-phosphate acyltransferase transfers an acyl group from a corresponding acyl-CoA (such as lauroyl-, myristoyl-, or palmitoyl-CoA) to the sn-1 position, producing a lysophosphatidic acid (LysoPA) species. A second acyl chain, typically unsaturated, is added at the sn-2 position by 1-acylglycerol-3-phosphate O-acyltransferase, forming a fully acylated phosphatidic acid (PA). This PA is then activated by CDP-diglyceride synthetase using cytidine triphosphate (CTP) to yield CDP-diacylglycerol (CDP-DG), a key intermediate in the biosynthesis of phospholipids. Through the action of phosphatidylserine synthase, L-serine is incorporated to form phosphatidylserine (PS), which is subsequently decarboxylated by phosphatidylserine decarboxylase to produce phosphatidylethanolamine (PE). This PE can then undergo N-acylation of its ethanolamine headgroup, catalyzed by phospholipase A1, which transfers an additional acyl group (often saturated) from an acyl-CoA to form 1-Acyl-sn-glycero-3-phosphoethanolamine (N-acyl-PE). At this point, the N-acyl-PE molecule may function as a membrane-associated signaling or structural lipid. However, it can also be routed back into central metabolism. Glycerophosphoryl diester phosphodiesterase hydrolyzes the compound to yield 1-acyl-sn-glycerol 3-phosphate, ethanolamine, and a proton. The liberated ethanolamine is further catabolized by ethanolamine ammonia-lyase, which converts it into acetaldehyde and ammonia. Acetaldehyde is then oxidized by acetaldehyde dehydrogenase in the presence of NAD⁺ and Coenzyme A to form acetyl-CoA, a core metabolic intermediate that feeds directly into the TCA cycle or glycolysis via the acetyl-CoA.